521097.5 (emmamglass/ProbioticsAndWomensHealth): Nitrogen metabolism
Organism: Capnocytophaga ochracea DSM 7271
3 reactions and 8 genes.
The model file names no subsystems; reactions are grouped by the subsystem or pathway that their identifiers have in BiGG, VMH, KEGG or MetaCyc, so a group may be only a fragment of its pathway.
Identifiers like coc:Coch_1100 are KEGG genes, often of other species, which seem to stand in for this genome's matching genes.

1. ammonia:ferricytochrome-c oxidoreductase (rxn03978_c), EC 1.7.2.2
   2 H2O + NH3 + 6 Cytochrome c3+ ⇌ Nitrite + 7 H+ + 6 Cytochrome c2+  (cytosol)
   Genes: coc:Coch_1100 or adp:NCTC12871_01190 or coc:Coch_1101

2. ATP:carbamate phosphotransferase (rxn01016_c), EC 2.7.2.2
   Carbamate + ATP ⇌ ADP + Carbamoylphosphate  (cytosol)
   Genes: haxi:HAALTHF_04080n or coc:Coch_0275 or coc:Coch_1886

3. reduced ferredoxin:dinitrogen oxidoreductase (ATP-hydrolysing) (rxn06874_c), EC 1.18.6.1
   N2 + 8 Reducedferredoxin + 16 H2O + 16 ATP ⇌ 8 Oxidizedferredoxin + H2 + 16 ADP + 16 Phosphate + 2 NH3 + 6 H+  (cytosol)
   Genes: rpx:Rpdx1_2420 or mvn:Mevan_1152